Pathway: Glycerolipid metabolism - Bacillus amyloliquefaciens CC178
KEGG pathway bamc00561
Organism: Bacillus amyloliquefaciens CC178 (Prokaryotes > Bacteria > Bacilli > Bacillus)
The steps and any description are KEGG's general ones. This genome's genes are matched to them by orthology.
Only part of this genome's gene assignments is listed here.
Class: Metabolism > Lipid metabolism

[Acylglycerol degradation (module M00098, partly present)]
1) Triacylglycerol => 1,2-Diacyl-sn-glycerol. Triacylglycerol + H2O <=> 1,2-Diacyl-sn-glycerol + Fatty acid (R02250, EC 3.1.1.3). Catalysed by triacylglycerol lipase: U471_02600.
2) 1,2-Diacyl-sn-glycerol => 1-Acylglycerol. 1,2-Diacyl-sn-glycerol + H2O <=> 1-Acylglycerol + Fatty acid (R02687, EC 3.1.1.3). Catalysed by triacylglycerol lipase: U471_02600.
3) 1-Acylglycerol => Glycerol. Reaction R01351.

[Further reactions]
- Glycerol => sn-Glycerol 3-phosphate. ATP + Glycerol <=> ADP + sn-Glycerol 3-phosphate (R00847, EC 2.7.1.30). Catalysed by glycerol kinase: U471_09370.
- Acyl phosphate + sn-Glycerol 3-phosphate => 1-Acyl-sn-glycerol 3-phosphate. Acyl phosphate + sn-Glycerol 3-phosphate <=> 1-Acyl-sn-glycerol 3-phosphate + Orthophosphate (R12241, EC 2.3.1.275). Catalysed by acyl phosphate:glycerol-3-phosphate acyltransferase: U471_18410.
- 1,2-Diacyl-sn-glycerol => Phosphatidate. ATP + 1,2-Diacyl-sn-glycerol <=> ADP + Phosphatidate (R02240, EC 2.7.1.107). Catalysed by diacylglycerol kinase (ATP): U471_06860.
- 1,2-Diacyl-sn-glycerol => 3-D-Glucosyl-1,2-diacylglycerol. UDP-glucose + 1,2-Diacyl-sn-glycerol <=> UDP + 3-D-Glucosyl-1,2-diacylglycerol (R02689, EC 2.4.1.315). Catalysed by processive 1,2-diacylglycerol beta-glucosyltransferase: U471_20680.
- 3-D-Glucosyl-1,2-diacylglycerol => Diglucosyldiacylglycerol. 3-D-Glucosyl-1,2-diacylglycerol + UDP-glucose <=> Diglucosyldiacylglycerol + UDP (R04377, EC 2.4.1.315). Catalysed by processive 1,2-diacylglycerol beta-glucosyltransferase: U471_20680.
- Diglucosyldiacylglycerol => Glycerophosphoglycoglycerolipid. Phosphatidylglycerol + Diglucosyldiacylglycerol <=> 1,2-Diacyl-sn-glycerol + Glycerophosphoglycoglycerolipid (R05081, EC 2.7.8.20). Catalysed by lipoteichoic acid synthase: U471_07300.
- Digalactosyl-diacylglycerol => 1,2-Diacyl-3-beta-D-galactosyl-sn-glycerol. Digalactosyl-diacylglycerol + H2O <=> 1,2-Diacyl-3-beta-D-galactosyl-sn-glycerol + D-Galactose (R04470, EC 3.2.1.22). Catalysed by alpha-galactosidase: U471_28390.
- alpha-Kojibiosyldiacylglycerol => Glycerophosphoglycoglycerolipid. Phosphatidylglycerol + alpha-Kojibiosyldiacylglycerol <=> 1,2-Diacyl-sn-glycerol + Glycerophosphoglycoglycerolipid (R10849, EC 2.7.8.20). Catalysed by lipoteichoic acid synthase: U471_07300.
- Glycerol <=> Glycerone. Glycerol + NAD+ <=> Glycerone + NADH + H+ (R01034, EC 1.1.1.6). Catalysed by glycerol dehydrogenase: U471_05740.
- D-Glyceraldehyde <=> D-Glycerate. D-Glyceraldehyde + NAD+ + H2O <=> D-Glycerate + NADH + H+ (R01752, EC 1.2.1.3). Catalysed by aldehyde dehydrogenase (NAD+): U471_38490.
- D-Glycerate => 2-Phospho-D-glycerate. D-Glycerate + ATP <=> 2-Phospho-D-glycerate + ADP (R08572, EC 2.7.1.165). Catalysed by glycerate 2-kinase: U471_00140.
- Glycerol <=> D-Glyceraldehyde. Glycerol + NADP+ <=> D-Glyceraldehyde + NADPH + H+ (R01041, EC 1.1.1.2). Catalysed by alcohol dehydrogenase (NADP+): U471_05450.
- Acyl-[acyl-carrier protein] => Acyl phosphate. Acyl-[acyl-carrier protein] + Orthophosphate <=> Acyl phosphate + Acyl-carrier protein (R12240, EC 2.3.1.274). Catalysed by phosphate acyltransferase: U471_16120.
